AGORA2 Staphylococcus aureus subsp aureus VRS9: Glutamate metabolism
Organism: Staphylococcus aureus subsp aureus VRS9
7 reactions and 8 genes.

1. 1-pyrroline-5-carboxylate dehydrogenase, EC 1.5.1.12
   1-Pyrroline-5-carboxylate + 2 H2O + NAD+ → L-glutamate + H+ + NADH  (cytosol)
   Genes: MQQ_RS17955
   MetaNetX MNXR69619

2. Glutamine Synthetase, EC 6.3.1.2
   ATP + L-glutamate + Ammonium → ADP + L-glutamine + H+ + phosphate  (cytosol)
   Genes: 1116222.3.1198_18.peg
   Rhea 16172; KEGG R00253; MetaNetX MNXR100024

3. L-Glutamate:NADP+ oxidoreductase (transaminating), EC 1.4.1.13
   2 L-glutamate + NADP+ ⇌ 2-Oxoglutarate + L-glutamine + H+ + NADPH  (cytosol)
   Genes: MQQ_RS07650 and MQQ_RS07655
   MetaNetX MNXR31609

4. D-alanine transaminase, EC 2.6.1.21
   2-Oxoglutarate + D-alanine ⇌ D-Glutamate + Pyruvate  (cytosol)
   Genes: MQQ_RS13985
   MetaNetX MNXR629

5. glutamate racemase, EC 5.1.1.3
   D-Glutamate ⇌ L-glutamate  (cytosol)
   Genes: 1116222.3.1037.peg
   MetaNetX MNXR31606

6. glutamate synthase (NADH2), EC 1.4.1.13
   2-Oxoglutarate + L-glutamine + H+ + NADH → 2 L-glutamate + NAD+  (cytosol)
   Genes: 1116222.3.428_1.peg or 1116222.3.429_2.peg
   MetaNetX MNXR31608

7. 1-pyrroline-5-carboxylate dehydrogenase, EC 1.5.1.12
   L-Glutamate 5-semialdehyde + H2O + NAD+ → L-glutamate + 2 H+ + NADH  (cytosol)
   Genes: MQQ_RS17955
   MetaNetX MNXR32297

Genes: MQQ_RS13985, 1116222.3.1198_18.peg, MQQ_RS07650, MQQ_RS07655, 1116222.3.1037.peg, 1116222.3.428_1.peg, 1116222.3.429_2.peg, MQQ_RS17955